Ribosome - Bacillus thuringiensis serovar kurstaki YBT-1520
KEGG pathway bthr03010
Organism: Bacillus thuringiensis serovar kurstaki YBT-1520 (Prokaryotes > Bacteria > Bacilli > Bacillus)
Genes are placed on KEGG's reference pathway by orthology. The organism may not use every step.
Only part of this genome's gene assignments is listed here.
Class: Genetic Information Processing > Translation

[Genes]
* YBT1520_r29494: 16S ribosomal RNA [K01977]
* YBT1520_r29496: 16S ribosomal RNA [K01977]
* YBT1520_r29498: 16S ribosomal RNA [K01977]
* YBT1520_r29500: 16S ribosomal RNA [K01977]
* YBT1520_r29502: 16S ribosomal RNA [K01977]
* YBT1520_r29504: 16S ribosomal RNA [K01977]
* YBT1520_r29506: 16S ribosomal RNA [K01977]
* YBT1520_r29508: 16S ribosomal RNA [K01977]
* YBT1520_r29510: 16S ribosomal RNA [K01977]
* YBT1520_r29512: 16S ribosomal RNA [K01977]
* YBT1520_r29514: 16S ribosomal RNA [K01977]
* YBT1520_r29516: 16S ribosomal RNA [K01977]
* YBT1520_r29518: 16S ribosomal RNA [K01977]
* YBT1520_r29520: 23S ribosomal RNA [K01980]
* YBT1520_r29522: 23S ribosomal RNA [K01980]
* YBT1520_r29524: 23S ribosomal RNA [K01980]
* YBT1520_r29526: 23S ribosomal RNA [K01980]
* YBT1520_r29528: 23S ribosomal RNA [K01980]
* YBT1520_r29530: 23S ribosomal RNA [K01980]
* YBT1520_r29532: 23S ribosomal RNA [K01980]
* YBT1520_r29534: 23S ribosomal RNA [K01980]
* YBT1520_r29536: 23S ribosomal RNA [K01980]
* YBT1520_r29538: 23S ribosomal RNA [K01980]
* YBT1520_r29540: 23S ribosomal RNA [K01980]
* YBT1520_r29542: 23S ribosomal RNA [K01980]
* YBT1520_r29544: 23S ribosomal RNA [K01980]
* YBT1520_r29468: 5S ribosomal RNA [K01985]
* YBT1520_r29470: 5S ribosomal RNA [K01985]
* YBT1520_r29472: 5S ribosomal RNA [K01985]
* YBT1520_r29474: 5S ribosomal RNA [K01985]
* YBT1520_r29476: 5S ribosomal RNA [K01985]
* YBT1520_r29478: 5S ribosomal RNA [K01985]
* YBT1520_r29480: 5S ribosomal RNA [K01985]
* YBT1520_r29482: 5S ribosomal RNA [K01985]
* YBT1520_r29484: 5S ribosomal RNA [K01985]
* YBT1520_r29486: 5S ribosomal RNA [K01985]
* YBT1520_r29488: 5S ribosomal RNA [K01985]
* YBT1520_r29490: 5S ribosomal RNA [K01985]
* YBT1520_r29492: 5S ribosomal RNA [K01985]
* rplA (YBT1520_00465): 50S ribosomal protein L1 [K02863]
* rplJ (YBT1520_00470): 50S ribosomal protein L10 [K02864]
* rplK (YBT1520_00460): 50S ribosomal protein L11 [K02867]
* rplM (YBT1520_00700): 50S ribosomal protein L13 [K02871]
* rplN (YBT1520_00580): 50S ribosomal protein L14 [K02874]
* rplO (YBT1520_00625): 50S ribosomal protein L15 [K02876]
* rplP (YBT1520_00570): 50S ribosomal protein L16 [K02878]
* rplQ (YBT1520_00675): 50S ribosomal protein L17 [K02879]
* rplR (YBT1520_00610): 50S ribosomal protein L18 [K02881]
* rplS (YBT1520_20395): 50S ribosomal protein L19 [K02884]
* rplB (YBT1520_00550): 50S ribosomal protein L2 [K02886]
* rplT (YBT1520_24165): 50S ribosomal protein L20 [K02887]
* rplU (YBT1520_23575): 50S ribosomal protein L21 [K02888]
* rplV (YBT1520_00560): 50S ribosomal protein L22 [K02890]
* rplW (YBT1520_00545): 50S ribosomal protein L23 [K02892]
* rplX (YBT1520_00585): 50S ribosomal protein L24 [K02895]
* rpmA (YBT1520_23565): 50S ribosomal protein L27 [K02899]
* rpmB (YBT1520_20495): 50S ribosomal protein L28 [K02902]
* rplC (YBT1520_00535): 50S ribosomal protein L3 [K02906]
* rpmD (YBT1520_00620): 50S ribosomal protein L30 [K02907]
* rpmE2 (YBT1520_28410): 50S ribosomal protein L31 type B [K02909]
* rpmF (YBT1520_20845): 50S ribosomal protein L32 [K02911]
* rpmG (YBT1520_00445): 50S ribosomal protein L33 [K02913]
* rpmG (YBT1520_22675): 50S ribosomal protein L33 [K02913]
* rpmG (YBT1520_23055): 50S ribosomal protein L33 [K02913]
* rpmH (YBT1520_29265): 50S ribosomal protein L34 [K02914]
* rpmI (YBT1520_24170): 50S ribosomal protein L35 [K02916]
* rpmJ (YBT1520_00655): 50S ribosomal protein L36 [K02919]
* rplD (YBT1520_00540): 50S ribosomal protein L4 [K02926]
* rplE (YBT1520_00590): 50S ribosomal protein L5 [K02931]
* rplF (YBT1520_00605): 50S ribosomal protein L6 [K02933]
* rplL (YBT1520_00480): 50S ribosomal protein L7/L12 [K02935]
* rplI (YBT1520_29170): 50S ribosomal protein L9 [K02939]
* rpsA (YBT1520_08595): 30S ribosomal protein S1 [K02945]
* rpsJ (YBT1520_00530): 30S ribosomal protein S10 [K02946]
* YBT1520_00665: 30S ribosomal protein S11 [K02948]
* rpsL (YBT1520_00505): 30S ribosomal protein S12 [K02950]
* rpsM (YBT1520_00660): 30S ribosomal protein S13 [K02952]
* rpsN (YBT1520_00595): 30S ribosomal protein S14 [K02954]
* rpsO (YBT1520_20225): 30S ribosomal protein S15 [K02956]
* rpsP (YBT1520_20415): 30S ribosomal protein S16 [K02959]
* rpsQ (YBT1520_00575): 30S ribosomal protein S17 [K02961]
* rpsR (YBT1520_29185): 30S ribosomal protein S18 [K02963]
* rpsS (YBT1520_00555): 30S ribosomal protein S19 [K02965]
* rpsB (YBT1520_20320): 30S ribosomal protein S2 [K02967]
* rpsT (YBT1520_22955): 30S ribosomal protein S20 [K02968]
* rpsU (YBT1520_22890): 30S ribosomal protein S21 [K02970]
* rpsC (YBT1520_00565): 30S ribosomal protein S3 [K02982]
* rpsD (YBT1520_24585): 30S ribosomal protein S4 [K02986]
* rpsE (YBT1520_00615): 30S ribosomal protein S5 [K02988]
* rpsF (YBT1520_29195): 30S ribosomal protein S6 [K02990]
* YBT1520_00510: 30S ribosomal protein S7 [K02992]
* rpsH (YBT1520_00600): 30S ribosomal protein S8 [K02994]
* rpsI (YBT1520_00705): 30S ribosomal protein S9 [K02996]
* YBT1520_00500: hypothetical protein [K07590]
